tarmod2 (hongzhonglu/AlphaGEM): Fatty acid ester pathway
Organism: Saccharomyces cerevisiae S288C
24 reactions and 42 genes.

1. alcohol acyltransferase (hexanoyl-CoA), EC 2.3.1.84
   ethanol + hexanoyl-CoA <-> coenzyme A + ethyl hexanoate  (mitochondrion)
   Genes: A0A1D8PD05
   Note: added for FA ester pathways (PR #190)

2. alcohol acyltransferase (octanoyl-CoA), EC 2.3.1.84
   ethanol + octanoyl-CoA <-> coenzyme A + ethyl octanoate  (mitochondrion)
   Genes: A0A1D8PD05
   Note: added for FA ester pathways (PR #190)

3. alcohol acyltransferase (butyryl-CoA), EC 2.3.1.84
   ethanol + butanoyl-CoA <-> coenzyme A + ethyl butanoate  (mitochondrion)
   Genes: A0A1D8PD05
   Note: added for FA ester pathways (PR #190)

4. alcohol acetyltransferase (hexanol), EC 2.3.1.84
   acetyl-CoA + hexanol <-> coenzyme A + hexyl acetate  (mitochondrion)
   Genes: A0A1D8PJI2 or A0A1D8PHJ5 or A0A1D8PHY7 or Q5ADY2 or A0A1D8PJC7
   Note: added for FA ester pathways (PR #190)

5. alcohol acyltransferase (decanoyl-CoA), EC 2.3.1.84
   ethanol + decanoyl-CoA <-> coenzyme A + ethyl decanoate  (mitochondrion)
   Genes: A0A1D8PD05
   Note: added for FA ester pathways (PR #190)

6. mitochondrial ethanol O-acetyltransferase, EC 2.3.1.268
   acetyl-CoA + ethanol -> coenzyme A + ethyl acetate  (mitochondrion)
   Genes: A0A1D8PHY7 or Q5ADY2 or A0A1D8PJC7
   Note: added for FA ester pathways (PR #190)

7. pyruvate decarboxylase (aldedyde-forming), EC 4.1.1.1
   2-oxobutanoate + H+ -> carbon dioxide + propanal  (cytosol)
   Genes: A0A1D8PLD6 or Q59MU3 or P83779
   Note: added for FA ester pathways (PR #190)

8. aldehyde dehydrogenase (1-propanol, NAD), EC 1.1.1.-, 1.1.1.1, 1.1.1.284
   H+ + NADH + propanal -> NAD + propanol  (cytosol)
   Genes: A0A1D8PS45 or Q5A1B1 or A0A1D8PSF7 or A0A1D8PSE7 or A0A1D8PH67 or A0A1D8PQE3 or A0A1D8PIM0 or A0A1D8PP43 or O94038 or A0A1D8PIM0 or A0A1D8PU61 or A0A1D8PSF7 or A0A1D8PNH7
   Note: added for FA ester pathways (PR #190)

9. alcohol acetyltransferase (propanol), EC 2.3.1.84
   acetyl-CoA + propanol -> coenzyme A + propyl acetate  (cytosol)
   Genes: A0A1D8PJI2 or A0A1D8PHJ5 or A0A1D8PHY7 or Q5ADY2 or A0A1D8PJC7
   Note: added for FA ester pathways (PR #190)

10. aldehyde dehydrogenase (1-propanol, NADP), EC 1.1.1.-, 1.1.1.2
   H+ + NADPH + propanal -> NADP(+) + propanol  (cytosol)
   Genes: Q5ADT4 or A0A1D8PD78 or Q59Z55 or Q59QH2 or Q5ADT3 or A0A1D8PIM0 or A0A1D8PS45 or Q5A1B1 or A0A1D8PSF7 or A0A1D8PSE7 or A0A1D8PH67 or A0A1D8PQE3 or Q5AC33 or A0A1D8PSF7 or A0A1D8PNH7
   Note: added for FA ester pathways (PR #190)

11. aldehyde dehydrogenase, EC 1.2.1.5
   H2O + NAD + propanal <-> H+ + NADH + propionate  (cytosol)
   Genes: Q59T88 or Q5AEC3 or Q5AI07 or Q5ADR2 or A0A1D8PSW6 or A0A1D8PSW6 or Q5AK46 or A0A1D8PGT5 or A0A1D8PSW6 or A0A1D8PM94
   Note: added for FA ester pathways (PR #190)

12. aldehyde dehydrogenase (1-propanol, NAD), EC 1.1.1.1
   H+ + NADH + propanal -> NAD + propanol  (mitochondrion)
   Genes: unknown gene
   Note: added for FA ester pathways (PR #190)

13. 2-oxo acid decarboxylase, EC 4.1.1.1
   4-methylthio-2-oxobutanoate + H+ <-> carbon dioxide + methional  (cytosol)
   Genes: A0A1D8PMC5
   Note: added for FA ester pathways (PR #190)

14. aldehyde dehydrogenase (methionol, NAD), EC 1.1.1.-, 1.1.1.1, 1.1.1.284
   H+ + NADH + methional -> NAD + methionol  (cytosol)
   Genes: A0A1D8PS45 or Q5A1B1 or A0A1D8PSF7 or A0A1D8PSE7 or A0A1D8PH67 or A0A1D8PQE3 or A0A1D8PIM0 or A0A1D8PP43 or O94038 or A0A1D8PIM0 or A0A1D8PU61 or A0A1D8PSF7 or A0A1D8PNH7
   Note: added for FA ester pathways (PR #190)

15. alcohol acetyltransferase (methionol), EC 2.3.1.84
   acetyl-CoA + methionol -> coenzyme A + methionyl acetate  (cytosol)
   Genes: A0A1D8PJI2 or A0A1D8PHJ5 or A0A1D8PHY7 or Q5ADY2 or A0A1D8PJC7
   Note: added for FA ester pathways (PR #190)

16. aldehyde dehydrogenase (methionol, NADP), EC 1.1.1.-, 1.1.1.2
   H+ + NADPH + methional -> NADP(+) + methionol  (cytosol)
   Genes: Q5ADT4 or A0A1D8PD78 or Q59Z55 or Q59QH2 or Q5ADT3 or A0A1D8PIM0 or A0A1D8PS45 or Q5A1B1 or A0A1D8PSF7 or A0A1D8PSE7 or A0A1D8PH67 or A0A1D8PQE3 or Q5AC33 or A0A1D8PSF7 or A0A1D8PNH7
   Note: added for FA ester pathways (PR #190)

17. aldehyde dehydrogenase (methionol, NAD), EC 1.1.1.1
   H+ + NADH + methional -> NAD + methionol  (mitochondrion)
   Genes: unknown gene
   Note: added for FA ester pathways (PR #190)

18. pyruvate decarboxylase (hydroxy-phenyl), EC 4.1.1.1
   3-(4-hydroxyphenyl)pyruvate + H+ -> carbon dioxide + (4-hydroxyphenyl)acetaldehyde  (cytosol)
   Genes: A0A1D8PLD6 or Q59MU3 or P83779
   Note: added for FA ester pathways (PR #190)

19. aldehyde dehydrogenase (tyrosol, NAD), EC 1.1.1.-, 1.1.1.1, 1.1.1.284
   H+ + NADH + (4-hydroxyphenyl)acetaldehyde -> NAD + tyrosol  (cytosol)
   Genes: A0A1D8PS45 or Q5A1B1 or A0A1D8PSF7 or A0A1D8PSE7 or A0A1D8PH67 or A0A1D8PQE3 or A0A1D8PIM0 or A0A1D8PP43 or O94038 or A0A1D8PIM0 or A0A1D8PU61 or A0A1D8PSF7 or A0A1D8PNH7
   Note: added for FA ester pathways (PR #190)

20. alcohol acetyltransferase (tyrosol), EC 2.3.1.84
   acetyl-CoA + tyrosol -> coenzyme A + tyrosyl acetate  (cytosol)
   Genes: A0A1D8PJI2 or A0A1D8PHJ5 or A0A1D8PHY7 or Q5ADY2 or A0A1D8PJC7
   Note: added for FA ester pathways (PR #190)

21. aldehyde dehydrogenase (tyrosol, NADP), EC 1.1.1.-, 1.1.1.2
   H+ + NADPH + (4-hydroxyphenyl)acetaldehyde -> NADP(+) + tyrosol  (cytosol)
   Genes: Q5ADT4 or A0A1D8PD78 or Q59Z55 or Q59QH2 or Q5ADT3 or A0A1D8PIM0 or A0A1D8PS45 or Q5A1B1 or A0A1D8PSF7 or A0A1D8PSE7 or A0A1D8PH67 or A0A1D8PQE3 or Q5AC33 or A0A1D8PSF7 or A0A1D8PNH7
   Note: added for FA ester pathways (PR #190)

22. aldehyde dehydrogenase (tyrosol, NAD), EC 1.1.1.1
   H+ + NADH + (4-hydroxyphenyl)acetaldehyde -> NAD + tyrosol  (mitochondrion)
   Genes: unknown gene
   Note: added for FA ester pathways (PR #190)

23. short-chain-fatty-acid-CoA ligase (propionate), EC 6.2.1.3
   ATP + coenzyme A + propionate <-> AMP + diphosphate + propionyl-CoA  (compartment p)
   Genes: A0A1D8PJI7 or A0A1D8PKD9 or A0A1D8PHL1 or A0A1D8PHL1 or Q59XW4 or Q59NN4 or A0A1D8PU56 or A0A1D8PHL1 or A0A1D8PRJ9
   Note: added for FA ester pathways (PR #190)

24. alcohol acyltransferase (propionyl-CoA), EC 2.3.1.84
   ethanol + propionyl-CoA <-> coenzyme A + ethyl propionate  (mitochondrion)
   Genes: A0A1D8PD05
   Note: added for FA ester pathways (PR #190)